Aminobenzoate degradation in Lactobacillus casei (strain LC2W)
Subsystem of Path2Models BMID000000142054, a genome-scale metabolic model of Lactobacillus casei (strain LC2W). It holds 2 reactions and 2 genes.
The model assigns no subsystems; reactions are grouped by the KEGG pathway of their KEGG reaction, so a group may be only a fragment of its pathway. Arrows are two-way because the pipeline did not curate directions.

reaction | equation | compartment | EC | gene rule | PMID
MNXR59251_i: Benzoyl phosphate phosphohydrolase | H2O + Benzoyl phosphate ⇌ 2 H(+) + benzoate + phosphate | intracellular | 3.6.1.7 | LC2W_1851 | -
MNXR9831_i: Acylamide aminohydrolase | H2O + benzamide ⇌ NH4(+) + benzoate | intracellular | 3.5.1.13, 3.5.1.4, 3.5.5.1 | LC2W_2445 | -

Genes: LC2W_1851, LC2W_2445